N-Glycan biosynthesis in an organism or community that the file does not name
Subsystem of sboModelWorkspacePreProteins (franciscozorrilla/Chalmers-iGEM2018), a genome-scale metabolic model of an organism or community that the file does not name. It holds 3 reactions and 3 genes.

1. beta-1,4 mannosyltransferase, EC 2.4.1.142
   GDP-alpha-D-mannose + N,N'-diacetylchitobiosyldiphosphodolichol -> beta-D-mannosyldiacetylchitobiosyldiphosphodolichol + GDP  (cytoplasm)
   Genes: KQC45520.1
   Note: Reaction included by getModelFromHomology

2. dolichol kinase, EC 2.7.1.108
   CTP + dolichol -> CDP + dolichyl phosphate + H+  (cytoplasm)
   Genes: KQC41778.1
   Note: Reaction included by getModelFromHomology

3. dolichyl-phosphate D-mannosyltransferase, EC 2.4.1.83
   dolichyl phosphate [cytoplasm] + GDP-alpha-D-mannose [cytoplasm] -> dolichyl D-mannosyl phosphate [endoplasmic reticulum] + GDP [cytoplasm]
   Genes: KQC40774.1
   Note: Reaction included by getModelFromHomology